One subsystem of iFF708 (Sophlechim/Modelagem-in-silico-de-plataformas-microbianas-em-escala-gen-mica), a genome-scale metabolic model of Saccharomyces cerevisiae S288C: 18 reactions and 9 genes.

reaction | equation | compartment | EC | gene rule | PMID
3-methyl-2-oxobutanoate hydroxymethyltransferase | 5,10-methylenetetrahydrofolate_C20H23N7O6 + 3-methyl-2-oxobutanoate_C5H8O3 => 2-dehydropantoate_C6H10O4 + tetrahydrofolate_C19H23N7O6 | cytosol | 2.1.2.11 | ECM31 [YBR176W] | -
2-dehydropantoate 2-reductase | NADPH_C21H30N7O17P3 + 2-dehydropantoate_C6H10O4 => NADP(+)_C21H28N7O17P3 + (R)-pantoate_C6H12O4 | cytosol | 1.1.1.169 | PAN5 [YHR063C] | -
Pantoate--beta-alanine ligase | (R)-pantoate_C6H12O4 + ATP_C10H16N5O13P3 + beta-alanine_C3H7NO2 => diphosphate_H4O7P2 + (R)-pantothenate_C9H17NO5 + AMP_C10H14N5O7P | cytosol | 6.3.2.1 | PAN6 [YIL145C] | -
Pantothenate kinase | (R)-pantothenate_C9H17NO5 + ATP_C10H16N5O13P3 => (R)-4'-phosphopantothenate_C9H18NO8P + ADP_C10H15N5O10P2 | cytosol | 2.7.1.33 | CAB1 [YDR531W] | -
Dethiobiotin synthetase | 7,8-diaminononanoate_C9H20N2O2 + ATP_C10H16N5O13P3 + CO2_CO2 <=> dethiobiotin_C10H18N2O3 + phosphate_H3O4P + ADP_C10H15N5O10P2 | cytosol | 6.3.3.3 | BIO4 [YNR057C] | -
Biotin synthase | dethiobiotin_C10H18N2O3 + H2S_H2S + 2 NAD(+)_C21H27N7O14P2 + ATP_C10H16N5O13P3 <=> diphosphate_H4O7P2 + 2 NADH_C21H29N7O14P2 + AMP_C10H14N5O7P + biotin_C10H16N2O3S | cytosol | 2.8.1.6 | BIO2 [YGR286C] | -
Phosphopantothenate-cysteine ligase | CTP_C9H16N3O14P3 + (R)-4'-phosphopantothenate_C9H18NO8P + L-cysteine_C3H7NO2S => N-((R)-4'-phosphopantothenoyl)-L-cysteine_C12H23N2O8PS + diphosphate_H4O7P2 + CMP_C9H14N3O8P | cytosol | 6.3.2.5 | - | -
Phosphopantothenate-cysteine decarboxylase | N-((R)-4'-phosphopantothenoyl)-L-cysteine_C12H23N2O8PS => pantetheine 4'-phosphate_C11H23N2O7PS + CO2_CO2 | cytosol | 4.1.1.36 | - | -
8-amino-7-oxononanoate synthase | pimeloyl-CoA_C28H46N7O19P3S + L-alanine_C3H7NO2 <=> 8-amino-7-oxononanoate_C9H17NO3 + coenzyme A_C21H36N7O16P3S + CO2_CO2 | cytosol | 2.3.1.47 | - | -
Adenosylmethionine-8-amino-7-oxononanoate aminotransferase | 8-amino-7-oxononanoate_C9H17NO3 + S-adenosyl-L-methionine_C15H22N6O5S <=> 7,8-diaminononanoate_C9H20N2O2 + S-adenosyl-4-methylthio-2-oxobutanoate_C15H19N5O6S | cytosol | 2.6.1.62 | BIO3 [YNR058W] | -
Mitochondrial holo-[acyl-carrier-protein] synthase | coenzyme A_C21H36N7O16P3S => adenosine 3',5'-bisphosphate_C10H15N5O10P2 + acyl-carrier protein_HSR | cytosol | 2.7.8.7 | PPT2 [YPL148C] | -
Phospho-pantethiene adenylyltransferase | pantetheine 4'-phosphate_C11H23N2O7PS + ATP_C10H16N5O13P3 => dephospho-CoA_C21H35N7O13P2S + diphosphate_H4O7P2 | cytosol | 2.7.7.3 | - | -
Dephosphocoa kinase | dephospho-CoA_C21H35N7O13P2S + ATP_C10H16N5O13P3 => coenzyme A_C21H36N7O16P3S + ADP_C10H15N5O10P2 | cytosol | 2.7.1.24 | - | -
Hypothetical enzyme | 3 malonyl-CoA_C24H38N7O19P3S => 2 coenzyme A_C21H36N7O16P3S + pimeloyl-CoA_C28H46N7O19P3S + 2 CO2_CO2 | cytosol | - | - | -
Aspartate alpha-decarboxylase | L-aspartate_C4H7NO4 => beta-alanine_C3H7NO2 + CO2_CO2 | cytosol | 4.1.1.11 | - | -
Phospho-pantethiene adenylyltransferase | pantetheine 4'-phosphate_C11H23N2O7PS + ATP_C10H16N5O13P3 => diphosphate_H4O7P2 + dephospho-CoA_C21H35N7O13P2S | mitochondrion | 2.7.7.3 | - | -
Dephosphocoa kinase | ATP_C10H16N5O13P3 + dephospho-CoA_C21H35N7O13P2S => ADP_C10H15N5O10P2 + coenzyme A_C21H36N7O16P3S | mitochondrion | 2.7.1.24 | - | -
Ketol-acid reductoisomerase, mitochondrial | 2-dehydropantoate_C6H10O4 + NADPH_C21H30N7O17P3 => NADP(+)_C21H28N7O17P3 + (R)-pantoate_C6H12O4 | mitochondrion | 1.1.1.86 | ILV5 [YLR355C] | -

Genes: ECM31, BIO2, BIO4, BIO3, PPT2, CAB1, PAN5, PAN6, ILV5

Subsystem: Pantothenate and CoA metabolism